Path2Models BMID000000141397: Glycolysis / Gluconeogenesis
Organism: Syntrophothermus lipocalidus (strain DSM 12680 / TGB-C1)
34 reactions and 53 genes.
The model assigns no subsystems; reactions are grouped by the KEGG pathway of their KEGG reaction, so a group may be only a fragment of its pathway. Arrows are two-way because the pipeline did not curate directions.

1. D-fructose-1,6-bisphosphate D-glyceraldehyde-3-phosphate-lyase (glycerone-phosphate-forming) (MNXR2184_i), EC 4.1.2.13
   D-fructofuranose 1,6-bisphosphate(4-) <=> D-glyceraldehyde 3-phosphate + glycerone phosphate  (intracellular)
   Genes: Slip_2310 or MetaCyc_GHUR_801_MONOMER

2. D-glyceraldehyde-3-phosphate:NAD+ oxidoreductase (phosphorylating) (MNXR2549_i), EC 1.2.1.12, 1.2.1.13, 1.2.1.59
   H(+) + NADH(2-) + 3-phosphonato-D-glyceroyl phosphate(4-) <=> D-glyceraldehyde 3-phosphate + NAD(+) + phosphate  (intracellular)
   Genes: Slip_1852 or MetaCyc_GHUR_1892_MONOMER

3. D-glyceraldehyde-3-phosphate aldose-ketose-isomerase (MNXR5115_i), EC 5.3.1.1
   glycerone phosphate <=> D-glyceraldehyde 3-phosphate  (intracellular)
   Genes: Slip_1850 or MetaCyc_GHUR_1890_MONOMER

4. D-glyceraldehyde-3-phosphate:ferredoxin oxidoreductase (MNXR8399_i), EC 1.2.7.5, 1.2.7.6
   2 H(+) + 3-phospho-D-glycerate + 2 reduced ferredoxin <=> 2 oxidized ferredoxin + H2O + D-glyceraldehyde 3-phosphate  (intracellular)
   Genes: Slip_0711 or Slip_1587 or Slip_2101

5. D-glyceraldehyde-3-phosphate:NADP+ oxidoreductase (phosphorylating) (MNXR2550_i), EC 1.2.1.13, 1.2.1.59
   H(+) + 3-phosphonato-D-glyceroyl phosphate(4-) + NADPH <=> NADP(+) + D-glyceraldehyde 3-phosphate + phosphate  (intracellular)
   Genes: Slip_1852

6. D-glyceraldehyde 3-phosphate:NADP+ oxidoreductase (MNXR6972_i), EC 1.2.1.9
   H2O + NADP(+) + D-glyceraldehyde 3-phosphate <=> 2 H(+) + 3-phospho-D-glycerate + NADPH  (intracellular)
   Genes: Slip_0711 or Slip_1587 or Slip_2101

7. 2-Phospho-D-glycerate 2,3-phosphomutase (MNXR4195_i), EC 5.4.2.1, 5.4.2.4
   3-phospho-D-glycerate <=> 2-phospho-D-glycerate  (intracellular)
   Genes: Slip_0290 or Slip_1453 or Slip_1849 or MetaCyc_GHUR_1477_MONOMER or MetaCyc_GHUR_301_MONOMER or MetaCyc_GHUR_1889_MONOMER

8. 2-phospho-D-glycerate hydro-lyase (phosphoenolpyruvate-forming) (MNXR1898_i), EC 4.2.1.11
   H2O + phosphoenolpyruvate <=> 2-phospho-D-glycerate  (intracellular)
   Genes: Slip_1847 or MetaCyc_GHUR_1887_MONOMER

9. ATP:3-phospho-D-glycerate 1-phosphotransferase (MNXR4189_i), EC 2.7.2.3
   3-phosphonato-D-glyceroyl phosphate(4-) + ADP <=> 3-phospho-D-glycerate + ATP  (intracellular)
   Genes: Slip_1851 or MetaCyc_GHUR_1891_MONOMER

10. pyruvate:ferredoxin 2-oxidoreductase (CoA-acetylating) (MNXR56605_i), EC 1.2.7.-, 1.2.7.1
   H(+) + CO(2) + reduced ferredoxin + acetyl-CoA(4-) <=> CoA + oxidized ferredoxin + pyruvate  (intracellular)
   Genes: Slip_2184 or MetaCyc_GHUR_49_MONOMER or MetaCyc_GHUR_1403_MONOMER or MetaCyc_GHUR_1803_MONOMER or MetaCyc_GHUR_1810_MONOMER

11. ATP:pyruvate 2-O-phosphotransferase (MNXR4545_i), EC 2.7.1.40
   pyruvate + ATP <=> H(+) + ADP + phosphoenolpyruvate  (intracellular)
   Genes: Slip_1701 or Slip_0129 or MetaCyc_GHUR_1740_MONOMER

12. pyruvate:thiamin diphosphate acetaldehydetransferase (decarboxylating) (MNXR59103_i), EC 1.2.4.1, 2.2.1.6, 4.1.1.1
   H(+) + H(+) + pyruvate + Thiamine diphosphate <=> CO(2) + 2-Hydroxyethyl-ThPP  (intracellular)
   Genes: Slip_2161 or Slip_2162 or Slip_2184

13. R03270 (MNXR59470_i), EC 1.2.4.1
   H(+) + [Dihydrolipoyllysine-residue acetyltransferase] S-acetyldihydrolipoyllysine + Thiamine diphosphate <=> 2-Hydroxyethyl-ThPP + Enzyme N6-(lipoyl)lysine  (intracellular)
   Genes: Slip_2184

14. enzyme N6-(dihydrolipoyl)lysine:NAD+ oxidoreductase (MNXR60456_i), EC 1.8.1.4
   H(+) + NADH(2-) + Enzyme N6-(lipoyl)lysine <=> dihydrolipoylprotein + NAD(+)  (intracellular)
   Genes: Slip_2184 or Slip_0040 or Slip_0041 or Slip_0042 or Slip_0043 or Slip_1763 or Slip_1770 or Slip_1771 or Slip_1772 or Slip_1773

15. acetyl-CoA:enzyme N6-(dihydrolipoyl)lysine S-acetyltransferase (MNXR15075_i), EC 2.3.1.12
   dihydrolipoylprotein + acetyl-CoA(4-) <=> CoA + [Dihydrolipoyllysine-residue acetyltransferase] S-acetyldihydrolipoyllysine  (intracellular)
   Genes: Slip_2184

16. ethanol:NAD+ oxidoreductase (MNXR648_i), EC 1.1.1.1, 1.1.1.6, 1.1.1.71, 1.1.1.78
   H(+) + NADH(2-) + acetaldehyde <=> ethanol + NAD(+)  (intracellular)
   Genes: MetaCyc_GHUR_802_MONOMER

17. (S)-Lactate:NAD+ oxidoreductase (MNXR3215_i), EC 1.1.1.27
   H(+) + NADH(2-) + pyruvate <=> (S)-lactate + NAD(+)  (intracellular)

18. ATP:D-fructose-6-phosphate 1-phosphotransferase (MNXR39694_i), EC 2.7.1.11
   H(+) + D-fructofuranose 1,6-bisphosphate(4-) + ADP <=> ATP + beta-D-fructofuranose 6-phosphate(2-)  (intracellular)
   Genes: Slip_1114 or Slip_1702 or Slip_2308 or MetaCyc_GHUR_1134_MONOMER or MetaCyc_GHUR_1741_MONOMER

19. D-Fructose-1,6-bisphosphate 1-phosphohydrolase (MNXR39683_i), EC 3.1.3.11
   H2O + D-fructofuranose 1,6-bisphosphate(4-) <=> beta-D-fructofuranose 6-phosphate(2-) + phosphate  (intracellular)
   Genes: Slip_2308 or Slip_1114 or Slip_1702 or MetaCyc_GHUR_2361_MONOMER

20. alpha-D-Glucose 6-phosphate ketol-isomerase (MNXR35757_i), EC 5.3.1.9
   beta-D-fructofuranose 6-phosphate(2-) <=> alpha-D-glucose 6-phosphate(2-)  (intracellular)
   Genes: Slip_1858

21. alpha-D-Glucose 1-phosphate 1,6-phosphomutase (MNXR34277_i), EC 5.4.2.10, 5.4.2.2, 5.4.2.5, 5.4.2.6, 5.4.2.8
   alpha-D-glucose 6-phosphate(2-) <=> alpha-D-glucose 1-phosphate(2-)  (intracellular)
   Genes: Slip_0765 or MetaCyc_GHUR_783_MONOMER or MetaCyc_GHUR_1970_MONOMER

22. alpha-D-Glucose 6-phosphate ketol-isomerase (MNXR6501_i), EC 5.1.3.15, 5.3.1.9
   alpha-D-glucose 6-phosphate(2-) <=> beta-D-glucose 6-phosphate(2-)  (intracellular)
   Genes: Slip_1858

23. D-glucose-6-phosphate aldose-ketose-isomerase (MNXR31472_i), EC 5.3.1.9
   beta-D-fructofuranose 6-phosphate(2-) <=> beta-D-glucose 6-phosphate(2-)  (intracellular)
   Genes: Slip_1858 or MetaCyc_GHUR_1898_MONOMER

24. ATP:beta-D-glucose 6-phosphotransferase (MNXR5673_i), EC 2.7.1.1, 2.7.1.2
   H(+) + beta-D-glucose 6-phosphate(2-) + ADP <=> beta-D-glucose + ATP  (intracellular)
   Genes: Slip_1859 or MetaCyc_GHUR_1899_MONOMER

25. Polyphosphate:D-glucose 6-phosphotransferase (MNXR14975_i), EC 2.7.1.63
   beta-D-glucose + an oligophosphate <=> an oligophosphate + beta-D-glucose 6-phosphate(2-)  (intracellular)
   Genes: Slip_1859

26. Polyphosphate:D-glucose 6-phosphotransferase (MNXR14977_i), EC 2.7.1.63
   an oligophosphate + alpha-D-glucose <=> an oligophosphate + alpha-D-glucose 6-phosphate(2-)  (intracellular)
   Genes: Slip_1859

27. ATP:alpha-D-glucose 6-phosphotransferase (MNXR14890_i), EC 2.7.1.1, 2.7.1.2
   H(+) + alpha-D-glucose 6-phosphate(2-) + ADP <=> ATP + alpha-D-glucose  (intracellular)
   Genes: Slip_1859

28. alpha-D-Glucose 6-phosphate phosphohydrolase (MNXR14892_i), EC 3.1.3.9
   H2O + alpha-D-glucose 6-phosphate(2-) <=> phosphate + alpha-D-glucose  (intracellular)
   Genes: Slip_1859

29. ADP:D-glucose 6-phosphotransferase (MNXR18584_i), EC 2.7.1.147
   H(+) + AMP + alpha-D-glucose 6-phosphate(2-) <=> ADP + alpha-D-glucose  (intracellular)
   Genes: Slip_1859

30. D-glucose 1-epimerase (MNXR6549_i), EC 5.1.3.3
   beta-D-glucose <=> alpha-D-glucose  (intracellular)

31. ADP:D-glucose 6-phosphotransferase (MNXR18585_i), EC 2.7.1.147
   H(+) + AMP + beta-D-glucose 6-phosphate(2-) <=> beta-D-glucose + ADP  (intracellular)
   Genes: Slip_1859

32. ADP:D-fructose-6-phosphate 1-phosphotransferase (MNXR39702_i), EC 2.7.1.146
   H(+) + AMP + D-fructofuranose 1,6-bisphosphate(4-) <=> ADP + beta-D-fructofuranose 6-phosphate(2-)  (intracellular)
   Genes: Slip_1114 or Slip_1702 or Slip_2308

33. Acetate:CoA ligase (AMP-forming) (MNXR453_i), EC 6.2.1.1
   diphosphate(3-) + AMP + acetyl-CoA(4-) <=> CoA + acetate + ATP  (intracellular)
   Genes: MetaCyc_GHUR_596_MONOMER

34. Acetate:CoA ligase (ADP-forming) (MNXR9724_i), EC 6.2.1.13
   CoA + acetate + ATP <=> acetyl-CoA(4-) + ADP + phosphate  (intracellular)

Genes: Slip_2310, MetaCyc_GHUR_801_MONOMER, Slip_1701, Slip_0129, MetaCyc_GHUR_1740_MONOMER, Slip_1847, MetaCyc_GHUR_1887_MONOMER, Slip_0290, Slip_1453, Slip_1849, MetaCyc_GHUR_1477_MONOMER, MetaCyc_GHUR_301_MONOMER, MetaCyc_GHUR_1889_MONOMER, Slip_1852, MetaCyc_GHUR_1892_MONOMER, Slip_1850, MetaCyc_GHUR_1890_MONOMER, Slip_1114, Slip_1702, Slip_2308, MetaCyc_GHUR_1134_MONOMER, MetaCyc_GHUR_1741_MONOMER, MetaCyc_GHUR_2361_MONOMER, Slip_1858, Slip_0765, MetaCyc_GHUR_783_MONOMER, MetaCyc_GHUR_1970_MONOMER, MetaCyc_GHUR_1898_MONOMER, Slip_1859, MetaCyc_GHUR_1899_MONOMER, Slip_2184, Slip_0040, Slip_0041, Slip_0042, Slip_0043, Slip_1763, Slip_1770, Slip_1771, Slip_1772, Slip_1773, Slip_1851, MetaCyc_GHUR_1891_MONOMER, Slip_0711, Slip_1587, Slip_2101, Slip_2161, Slip_2162, MetaCyc_GHUR_49_MONOMER, MetaCyc_GHUR_1403_MONOMER, MetaCyc_GHUR_1803_MONOMER, MetaCyc_GHUR_1810_MONOMER, MetaCyc_GHUR_802_MONOMER, MetaCyc_GHUR_596_MONOMER